One subsystem of Acidaminococcus sp. D21 (cgj-tang/MAMBO_MCMC_run), a genome-scale metabolic model of Acidaminococcus intestini: 4 reactions and 2 genes.
The model file names no subsystems; reactions are grouped by the subsystem or pathway that their identifiers have in BiGG, VMH, KEGG or MetaCyc, so a group may be only a fragment of its pathway.

1. fatty-acid--CoA ligase (hexadecanoate), EC 6.2.1.3
   ATP + CoA + Hexadecanoate (n-C16:0) <-> AMP + Palmitoyl-CoA (n-C16:0CoA) + Diphosphate  (cytosol)
   Genes: 0000000.0.peg.1125 or 0000000.0.peg.602

2. fatty-acid--CoA ligase (hexadecenoate), EC 3.1.2.14
   ATP + CoA + Hexadecenoate (n-C16:1) <-> AMP + Hexadecenoyl-CoA (n-C16:1CoA) + Diphosphate  (cytosol)
   Genes: 0000000.0.peg.1125 or 0000000.0.peg.602

3. fatty-acid--CoA ligase (octadecanoate), EC 6.2.1.3
   ATP + CoA + octadecanoate (n-C18:0) <-> AMP + Diphosphate + Stearoyl-CoA (n-C18:0CoA)  (cytosol)
   Genes: 0000000.0.peg.1125 or 0000000.0.peg.602

4. fatty-acid--CoA ligase (octadecenoate), EC 6.2.1.3
   ATP + CoA + octadecenoate (n-C18:1) <-> AMP + Octadecenoyl-CoA (n-C18:1CoA) + Diphosphate  (cytosol)
   Genes: 0000000.0.peg.1125 or 0000000.0.peg.602

Genes: 0000000.0.peg.1125, 0000000.0.peg.602

Subsystem: Fatty acid activation